One subsystem of Rectum.out.p_ctg.gfa.seq.fa.len.circular.fa.058 (ParkinsonLab/ChickenGIT_modeling), a genome-scale metabolic model of an organism or community that the file does not name: 5 reactions and 1 gene.

1. alpha-D-Glucose 1-phosphate 1,6-phosphomutase, EC 5.4.2.2, 2.7.5.1
   Glucose-1-phosphate <=> D-glucose-6-phosphate  (cytosol)
   Genes: Rectum_out_p_ctg_gfa_seq_fa_len_circular_1688888_1690414

2. D-Ribose 1,5-phosphomutase, EC 5.4.2.2, 2.7.5.1
   Ribose 1-phosphate <=> ribose-5-phosphate  (cytosol)
   Genes: Rectum_out_p_ctg_gfa_seq_fa_len_circular_1688888_1690414

3. alpha-D-Hexose 1-phosphate 1,6-phosphomutase, EC 5.4.2.2, 2.7.5.1
   alpha-D-Hexose 1-phosphate <=> alpha-D-Hexose 6-phosphate  (cytosol)
   Genes: Rectum_out_p_ctg_gfa_seq_fa_len_circular_1688888_1690414

4. alpha-D-glucose 1,6-phosphomutase, EC 5.4.2.2, 2.7.5.1
   Glucose-1-phosphate <=> beta-D-Glucose 6-phosphate  (cytosol)
   Genes: Rectum_out_p_ctg_gfa_seq_fa_len_circular_1688888_1690414

5. D-Ribose 1,5-phosphomutase, EC 5.4.2.2, 2.7.5.1
   Ribose 1-phosphate <=> alpha-D-Ribose 5-phosphate  (cytosol)
   Genes: Rectum_out_p_ctg_gfa_seq_fa_len_circular_1688888_1690414

Subsystem: streptomycin biosynthesis